Pathway: Galactose metabolism - Bacillus sp. HBCD-sjtu
KEGG pathway bahb00052
Organism: Bacillus sp. HBCD-sjtu (Prokaryotes > Bacteria > Bacilli > Bacillus)
The steps and any description are KEGG's general ones. This genome's genes are matched to them by orthology.
Only part of this genome's gene assignments is listed here.
Class: Metabolism > Carbohydrate metabolism

Reactions
* UDP-alpha-D-galactose <=> UDP-glucose. UDP-glucose <=> UDP-alpha-D-galactose (R00291, EC 5.1.3.2). Catalysed by UDP-glucose 4-epimerase: galE (CU648_13135), galE (CU648_14140).
* D-Tagatose 6-phosphate <=> D-Tagatose 1,6-bisphosphate. D-Tagatose 6-phosphate + ATP <=> D-Tagatose 1,6-bisphosphate + ADP (R03236, EC 2.7.1.11). Catalysed by 6-phosphofructokinase 1: pfkA (CU648_09580).
* D-Tagatose 6-phosphate <=> D-Tagatose 1,6-bisphosphate. CTP + D-Tagatose 6-phosphate <=> CDP + D-Tagatose 1,6-bisphosphate (R03237, EC 2.7.1.11). Catalysed by 6-phosphofructokinase 1: pfkA.
* D-Tagatose 6-phosphate <=> D-Tagatose 1,6-bisphosphate. UTP + D-Tagatose 6-phosphate <=> UDP + D-Tagatose 1,6-bisphosphate (R03238, EC 2.7.1.11). Catalysed by 6-phosphofructokinase 1: pfkA.
* D-Tagatose 6-phosphate <=> D-Tagatose 1,6-bisphosphate. ITP + D-Tagatose 6-phosphate <=> IDP + D-Tagatose 1,6-bisphosphate (R03239, EC 2.7.1.11). Catalysed by 6-phosphofructokinase 1: pfkA.
